One subsystem of AGORA2 Mycobacterium abscessus 4S 0116 S, a genome-scale metabolic model of Mycobacterium abscessus 4S 0116 S, version 2.01: 7 reactions and 5 genes.
Reactions are grouped by the subsystem they have in other AGORA2 strains.

1. carbamate hydro-lyase, EC 4.2.1.104
   Cyanate + H2O => Carbamate  (cytoplasm)
   Genes: HJ99_RS04315 or HJ99_RS23020
   MetaNetX MNXR17227

2. carbamate hydro-lyase, EC 4.2.1.104
   Carbamate + 2 H+ <=> CO2 + Ammonium  (cytoplasm)
   Genes: HJ99_RS04315 or HJ99_RS23020
   MetaNetX MNXR81877

3. Cyanate C-N-lyase
   Cyanate + H+ + Bicarbonate <=> Carbamate + CO2  (cytoplasm)
   Genes: HJ99_RS23020 or HJ99_RS04315

4. nitric oxide dioxygenase, EC 1.14.12.17
   NADH + 2 Nitric oxide + 2 O2 => H+ + NAD+ + 2 Nitrate  (cytoplasm)
   Genes: 1001724.3.1924_87.peg or 1001724.3.3186_87.peg
   MetaNetX MNXR3849

5. nitrate reductase NADH, EC 1.7.1.1
   H+ + NADH + Nitrate => H2O + NAD+ + Nitrite  (cytoplasm)
   Genes: 1001724.3.1245_34.peg

6. nitrate reductase NADPH, EC 1.7.1.3
   H+ + NADPH + Nitrate => H2O + NADP+ + Nitrite  (cytoplasm)
   Genes: 1001724.3.1245_34.peg
   MetaNetX MNXR6576

7. nitric oxide dioxygenase, EC 1.14.12.17
   NADPH + 2 Nitric oxide + 2 O2 => H+ + NADP+ + 2 Nitrate  (cytoplasm)
   Genes: 1001724.3.1924_87.peg or 1001724.3.3186_87.peg
   MetaNetX MNXR3850

Genes: HJ99_RS04315, HJ99_RS23020, 1001724.3.1924_87.peg, 1001724.3.3186_87.peg, 1001724.3.1245_34.peg

Subsystem: Nitrogen metabolism